Metabolic pathways - Acinonyx jubatus (cheetah) (part 11 of 14)
KEGG pathway aju01100
Organism: Acinonyx jubatus (cheetah) (Eukaryotes > Animals > Mammals > Carnivora)
Projected from a reference pathway through KEGG orthologs, so not all of it need apply to this organism.

Further reactions
- Dopamine <=> 3-Methoxytyramine. S-Adenosyl-L-methionine + Dopamine <=> S-Adenosyl-L-homocysteine + 3-Methoxytyramine (R04301, EC 2.1.1.6). Catalysed by catechol O-methyltransferase: 106970934, COMT (106983613).
- 3-Methoxytyramine <=> 3-Methoxy-4-hydroxyphenylacetaldehyde. 3-Methoxytyramine + H2O + Oxygen <=> 3-Methoxy-4-hydroxyphenylacetaldehyde + Hydrogen peroxide + Ammonia (R04890, EC 1.4.3.4). Catalysed by monoamine oxidase: 106972520, MAOB.
- 3-Methoxy-4-hydroxyphenylacetaldehyde <=> Homovanillate. 3-Methoxy-4-hydroxyphenylacetaldehyde + NAD+ + H2O <=> Homovanillate + NADH + H+ (R04888, EC 1.2.1.5). Catalysed by aldehyde dehydrogenase (NAD(P)+): ALDH3B1, ALDH3B2, ALDH3A1.
- Homovanillate <=> 3,4-Dihydroxyphenylacetate. S-Adenosyl-L-methionine + 3,4-Dihydroxyphenylacetate <=> S-Adenosyl-L-homocysteine + Homovanillate (R03304, EC 2.1.1.6). Catalysed by catechol O-methyltransferase: 106970934, COMT.
- 3-Methoxy-4-hydroxyphenylacetaldehyde <=> Homovanillate. 3-Methoxy-4-hydroxyphenylacetaldehyde + NADP+ + H2O <=> Homovanillate + NADPH + H+ (R04889, EC 1.2.1.5). Catalysed by aldehyde dehydrogenase (NAD(P)+): ALDH3B1, ALDH3B2, ALDH3A1.
- gamma-L-Glutamyl-L-cysteine <=> 5-Oxoproline + L-Cysteine (R02743, EC 4.3.2.9). Catalysed by gamma-glutamylcyclotransferase: GGCT (106968672).
- 5-Oxoproline <=> L-Glutamate. ATP + 5-Oxoproline + 2 H2O <=> ADP + Orthophosphate + L-Glutamate (R00251, EC 3.5.2.9). Catalysed by 5-oxoprolinase (ATP-hydrolysing): OPLAH (106965406).
- Propanoate <=> Propanoyl-CoA. ATP + Propanoate + CoA <=> AMP + Diphosphate + Propanoyl-CoA (R00925, EC 6.2.1.1, 6.2.1.17). Catalysed by acetyl-CoA synthetase: ACSS2, ACSS1; propionyl-CoA synthetase: ACSS3 (106967427).
- D-Tagatose 6-phosphate <=> D-Tagatose 1,6-bisphosphate. D-Tagatose 6-phosphate + ATP <=> D-Tagatose 1,6-bisphosphate + ADP (R03236, EC 2.7.1.11). Catalysed by 6-phosphofructokinase 1: PFKM, PFKP, PFKL.
- D-Tagatose 6-phosphate <=> D-Tagatose 1,6-bisphosphate. CTP + D-Tagatose 6-phosphate <=> CDP + D-Tagatose 1,6-bisphosphate (R03237, EC 2.7.1.11). Catalysed by 6-phosphofructokinase 1: PFKM, PFKP, PFKL.
- D-Tagatose 6-phosphate <=> D-Tagatose 1,6-bisphosphate. UTP + D-Tagatose 6-phosphate <=> UDP + D-Tagatose 1,6-bisphosphate (R03238, EC 2.7.1.11). Catalysed by 6-phosphofructokinase 1: PFKM, PFKP, PFKL.
- D-Tagatose 6-phosphate <=> D-Tagatose 1,6-bisphosphate. ITP + D-Tagatose 6-phosphate <=> IDP + D-Tagatose 1,6-bisphosphate (R03239, EC 2.7.1.11). Catalysed by 6-phosphofructokinase 1: PFKM, PFKP, PFKL.
- D-myo-Inositol 1,4,5-trisphosphate <=> 1D-myo-Inositol 1,4-bisphosphate. D-myo-Inositol 1,4,5-trisphosphate + H2O <=> 1D-myo-Inositol 1,4-bisphosphate + Orthophosphate (R03394, EC 3.1.3.56). Catalysed by inositol polyphosphate 5-phosphatase INPP5A: INPP5A; inositol polyphosphate 5-phosphatase INPP5J/K: INPP5K, INPP5J.
- 1D-myo-Inositol 1,4-bisphosphate <=> myo-Inositol 4-phosphate. 1D-myo-Inositol 1,4-bisphosphate + H2O <=> myo-Inositol 4-phosphate + Orthophosphate (R03393, EC 3.1.3.57). Catalysed by inositol polyphosphate 1-phosphatase: INPP1.
- myo-Inositol 4-phosphate <=> myo-Inositol. myo-Inositol 4-phosphate + H2O <=> myo-Inositol + Orthophosphate (R01186, EC 3.1.3.25). Catalysed by myo-inositol-1(or 4)-monophosphatase: IMPA2, IMPA1.
- D-myo-Inositol 1,4,5-trisphosphate <=> 1D-myo-Inositol 1,3,4,5-tetrakisphosphate. 1D-myo-Inositol 1,3,4,5-tetrakisphosphate + H2O <=> D-myo-Inositol 1,4,5-trisphosphate + Orthophosphate (R03434, EC 3.1.3.62). Catalysed by multiple inositol-polyphosphate phosphatase / 2,3-bisphosphoglycerate 3-phosphatase: MINPP1.
- 1D-myo-Inositol 1,3,4,5-tetrakisphosphate <=> 1D-myo-Inositol 1,3,4-trisphosphate. ATP + 1D-myo-Inositol 1,3,4-trisphosphate <=> ADP + 1D-myo-Inositol 1,3,4,5-tetrakisphosphate (R03428, EC 2.7.1.159). Catalysed by inositol-1,3,4-trisphosphate 5/6-kinase / inositol-tetrakisphosphate 1-kinase: ITPK1.
- D-myo-Inositol 1,4,5-trisphosphate <=> 1D-myo-Inositol 1,4,5,6-tetrakisphosphate. ATP + D-myo-Inositol 1,4,5-trisphosphate <=> ADP + 1D-myo-Inositol 1,4,5,6-tetrakisphosphate (R05800, EC 2.7.1.151). Catalysed by inositol-polyphosphate multikinase: IPMK.
- 1D-myo-Inositol 1,4,5,6-tetrakisphosphate <=> 1D-myo-Inositol 1,3,4,5,6-pentakisphosphate. ATP + 1D-myo-Inositol 1,4,5,6-tetrakisphosphate <=> ADP + 1D-myo-Inositol 1,3,4,5,6-pentakisphosphate (R05801, EC 2.7.1.151). Catalysed by inositol-polyphosphate multikinase: IPMK.
- Putrescine <=> 4-Aminobutyraldehyde. Putrescine + Oxygen + H2O <=> 4-Aminobutyraldehyde + Ammonia + Hydrogen peroxide (R01151, EC 1.4.3.22). Catalysed by diamine oxidase: AOC1.
- 4-Aminobutyraldehyde <=> 4-Aminobutanoate. 4-Aminobutyraldehyde + NADP+ + H2O <=> 4-Aminobutanoate + NADPH + H+ (R01986, EC 1.2.1.3). Catalysed by aldehyde dehydrogenase (NAD+): ALDH1B1, ALDH3A2, ALDH2, ALDH16A1; aldehyde dehydrogenase family 9 member A1: ALDH9A1; aldehyde dehydrogenase family 7 member A1: ALDH7A1.
- 4-Aminobutyraldehyde <=> 4-Aminobutanoate. 4-Aminobutyraldehyde + NAD+ + H2O <=> 4-Aminobutanoate + NADH + H+ (R02549, EC 1.2.1.3). Catalysed by aldehyde dehydrogenase (NAD+): ALDH1B1, ALDH3A2, ALDH2, ALDH16A1; aldehyde dehydrogenase family 9 member A1: ALDH9A1; aldehyde dehydrogenase family 7 member A1: ALDH7A1.
- N-Methylputrescine <=> 1-Methylpyrrolinium. N-Methylputrescine + Oxygen + H+ <=> 1-Methylpyrrolinium + Hydrogen peroxide + Ammonia (R04027, EC 1.4.3.21). Catalysed by primary-amine oxidase: AOC2, AOC3, 113598066.
- Putrescine <=> N-Acetylputrescine. Acetyl-CoA + Putrescine <=> CoA + N-Acetylputrescine (R01154, EC 2.3.1.57). Catalysed by diamine N-acetyltransferase: SAT1 (106968254), SAT2 (106972436).
- Spermidine <=> Spermine. S-Adenosylmethioninamine + Spermidine <=> 5'-Methylthioadenosine + Spermine (R02869, EC 2.5.1.22). Catalysed by spermine synthase: SMS (106968260).
- 5-Hydroxy-L-tryptophan <=> 5-Hydroxy-N-formylkynurenine. 5-Hydroxy-L-tryptophan + Oxygen <=> 5-Hydroxy-N-formylkynurenine (R02702, EC 1.13.11.52). Catalysed by indoleamine 2,3-dioxygenase: IDO1, IDO2.
- 5-Hydroxy-N-formylkynurenine <=> 5-Hydroxykynurenine. 5-Hydroxy-N-formylkynurenine + H2O <=> 5-Hydroxykynurenine + Formate (R04911, EC 3.5.1.9). Catalysed by arylformamidase: AFMID.
- L-Noradrenaline <=> 3,4-Dihydroxymandelaldehyde. L-Noradrenaline + H2O + Oxygen <=> 3,4-Dihydroxymandelaldehyde + Ammonia + Hydrogen peroxide (R02532, EC 1.4.3.4). Catalysed by monoamine oxidase: 106972520, MAOB.
- 3,4-Dihydroxymandelaldehyde <=> L-Adrenaline. L-Adrenaline + H2O + Oxygen <=> 3,4-Dihydroxymandelaldehyde + Methylamine + Hydrogen peroxide (R02919, EC 1.4.3.4). Catalysed by monoamine oxidase: 106972520, MAOB.
- L-Adrenaline <=> L-Metanephrine. S-Adenosyl-L-methionine + L-Adrenaline <=> S-Adenosyl-L-homocysteine + L-Metanephrine (R02920, EC 2.1.1.6). Catalysed by catechol O-methyltransferase: 106970934, COMT.
- L-Metanephrine <=> 3-Methoxy-4-hydroxyphenylglycolaldehyde. L-Metanephrine + H2O + Oxygen <=> 3-Methoxy-4-hydroxyphenylglycolaldehyde + Hydrogen peroxide + Methylamine (R04894, EC 1.4.3.4). Catalysed by monoamine oxidase: 106972520, MAOB.
- 3-Methoxy-4-hydroxyphenylglycolaldehyde <=> 3-Methoxy-4-hydroxymandelate. 3-Methoxy-4-hydroxyphenylglycolaldehyde + NAD+ + H2O <=> 3-Methoxy-4-hydroxymandelate + NADH + H+ (R04891, EC 1.2.1.5). Catalysed by aldehyde dehydrogenase (NAD(P)+): ALDH3B1, ALDH3B2, ALDH3A1.
- 3-Methoxy-4-hydroxyphenylglycolaldehyde <=> 3-Methoxy-4-hydroxymandelate. 3-Methoxy-4-hydroxyphenylglycolaldehyde + NADP+ + H2O <=> 3-Methoxy-4-hydroxymandelate + NADPH + H+ (R04892, EC 1.2.1.5). Catalysed by aldehyde dehydrogenase (NAD(P)+): ALDH3B1, ALDH3B2, ALDH3A1.
- 3,4-Dihydroxymandelaldehyde <=> 3,4-Dihydroxyphenylethyleneglycol. 3,4-Dihydroxyphenylethyleneglycol + NAD+ <=> 3,4-Dihydroxymandelaldehyde + NADH + H+ (R04880, EC 1.1.1.1). Catalysed by S-(hydroxymethyl)glutathione dehydrogenase / alcohol dehydrogenase: ADH5; alcohol dehydrogenase 1/7: 106972168; alcohol dehydrogenase 4: ADH4.
- 3,4-Dihydroxyphenylethyleneglycol <=> 3-Methoxy-4-hydroxyphenylethyleneglycol. S-Adenosyl-L-methionine + 3,4-Dihydroxyphenylethyleneglycol <=> S-Adenosyl-L-homocysteine + 3-Methoxy-4-hydroxyphenylethyleneglycol (R04881, EC 2.1.1.6). Catalysed by catechol O-methyltransferase: 106970934, COMT.
- 3,4-Dihydroxymandelaldehyde <=> 3,4-Dihydroxymandelate. 3,4-Dihydroxymandelaldehyde + NAD+ + H2O <=> 3,4-Dihydroxymandelate + NADH + H+ (R04882, EC 1.2.1.5). Catalysed by aldehyde dehydrogenase (NAD(P)+): ALDH3B1, ALDH3B2, ALDH3A1.
- 3,4-Dihydroxymandelate <=> 3-Methoxy-4-hydroxymandelate. S-Adenosyl-L-methionine + 3,4-Dihydroxymandelate <=> S-Adenosyl-L-homocysteine + 3-Methoxy-4-hydroxymandelate (R04887, EC 2.1.1.6). Catalysed by catechol O-methyltransferase: 106970934, COMT.
- 3,4-Dihydroxymandelaldehyde <=> 3,4-Dihydroxymandelate. 3,4-Dihydroxymandelaldehyde + NADP+ + H2O <=> 3,4-Dihydroxymandelate + NADPH + H+ (R04883, EC 1.2.1.5). Catalysed by aldehyde dehydrogenase (NAD(P)+): ALDH3B1, ALDH3B2, ALDH3A1.
- L-Noradrenaline <=> L-Normetanephrine. S-Adenosyl-L-methionine + L-Noradrenaline <=> S-Adenosyl-L-homocysteine + L-Normetanephrine (R02534, EC 2.1.1.6). Catalysed by catechol O-methyltransferase: 106970934, COMT.
- L-Normetanephrine <=> 3-Methoxy-4-hydroxyphenylglycolaldehyde. L-Normetanephrine + H2O + Oxygen <=> 3-Methoxy-4-hydroxyphenylglycolaldehyde + Ammonia + Hydrogen peroxide (R04893, EC 1.4.3.4). Catalysed by monoamine oxidase: 106972520, MAOB.
- L-Glutamate 5-semialdehyde <=> L-Glutamate. L-Glutamate 5-semialdehyde + NAD+ + H2O <=> L-Glutamate + NADH + H+ (R00245, EC 1.2.1.88). Catalysed by 1-pyrroline-5-carboxylate dehydrogenase: ALDH4A1.
- 3'-Phosphoadenylyl sulfate <=> Adenylyl sulfate. 3'-Phosphoadenylyl sulfate + H2O <=> Adenylyl sulfate + Orthophosphate (R00508, EC 3.1.3.7). Catalysed by 3'(2'), 5'-bisphosphate nucleotidase: BPNT1 (106979508); Golgi-resident PAP phosphatase: BPNT2 (106984165).
- D-Galactose <=> Galactitol. D-Galactose + NADH + H+ <=> Galactitol + NAD+ (R01093, EC 1.1.1.21). Catalysed by aldehyde reductase: AKR1B1.
- D-Galactose <=> Galactitol. D-Galactose + NADPH + H+ <=> Galactitol + NADP+ (R01095, EC 1.1.1.21). Catalysed by aldehyde reductase: AKR1B1.
- UDP-alpha-D-galactose <=> Lactose. UDP-alpha-D-galactose + D-Glucose <=> UDP + Lactose (R00503, EC 2.4.1.22). Catalysed by alpha-lactalbumin: LALBA (106969361); beta-1,4-galactosyltransferase 1: B4GALT1; beta-1,4-galactosyltransferase 2: B4GALT2.
- Lactose <=> alpha-D-Glucose + D-Galactose. Lactose + H2O <=> alpha-D-Glucose + D-Galactose (R01678, EC 3.2.1.108, 3.2.1.23). Catalysed by lactase-phlorizin hydrolase: LCT (106969449); beta-galactosidase: GLB1.
- Raffinose <=> Sucrose. Raffinose + H2O <=> D-Galactose + Sucrose (R01103, EC 3.2.1.22). Catalysed by alpha-galactosidase: GLA (106984237).
- Melibiose <=> D-Glucose. Melibiose + H2O <=> D-Galactose + D-Glucose (R01101, EC 3.2.1.22). Catalysed by alpha-galactosidase: GLA.
- D-Gal alpha 1->6D-Gal alpha 1->6D-Glucose <=> D-Galactose. D-Gal alpha 1->6D-Gal alpha 1->6D-Glucose + H2O <=> D-Galactose + Melibiose (R05549, EC 3.2.1.22). Catalysed by alpha-galactosidase: GLA.
- Raffinose <=> Stachyose. Stachyose + H2O <=> Raffinose + D-Galactose (R03634, EC 3.2.1.22). Catalysed by alpha-galactosidase: GLA.
- 1-Alkyl-2-acylglycerol <=> 1-Alkyl-2-acylglycerophosphoethanolamine. CDP-ethanolamine + 1-Alkyl-2-acylglycerol <=> CMP + 1-Alkyl-2-acylglycerophosphoethanolamine (R06364, EC 2.7.8.1). Catalysed by ethanolaminephosphotransferase: SELENOI; choline/ethanolamine phosphotransferase: CEPT1.
- sn-Glycerol 3-phosphate <=> Glycerone phosphate. sn-Glycerol 3-phosphate + NAD+ <=> Glycerone phosphate + NADH + H+ (R00842, EC 1.1.1.8). Catalysed by glycerol-3-phosphate dehydrogenase (NAD+): GPD1 (106969233), GPD1L (106984254).
- sn-Glycerol 3-phosphate <=> Glycerol. ATP + Glycerol <=> ADP + sn-Glycerol 3-phosphate (R00847, EC 2.7.1.30). Catalysed by glycerol kinase: GK2 (106976907), 106980087, GK (106983511).
- sn-Glycerol 3-phosphate <=> Glycerone phosphate. sn-Glycerol 3-phosphate + FAD <=> Glycerone phosphate + FADH2 (R00848, EC 1.1.5.3). Catalysed by glycerol-3-phosphate dehydrogenase: GPD2 (106978985).
- Acylglycerone phosphate <=> O-Alkylglycerone phosphate. Acylglycerone phosphate + Long-chain alcohol <=> O-Alkylglycerone phosphate + Long-chain acid anion (R04311, EC 2.5.1.26). Catalysed by alkyldihydroxyacetonephosphate synthase: AGPS (106988755).
- 1-Alkyl-2-acetyl-sn-glycerol <=> 2-Acetyl-1-alkyl-sn-glycero-3-phosphocholine. CDP-choline + 1-Alkyl-2-acetyl-sn-glycerol <=> CMP + 2-Acetyl-1-alkyl-sn-glycero-3-phosphocholine (R04321, EC 2.7.8.2). Catalysed by diacylglycerol cholinephosphotransferase: CHPT1; choline/ethanolamine phosphotransferase: CEPT1.
- 2-Acetyl-1-alkyl-sn-glycero-3-phosphocholine <=> 1-Organyl-2-lyso-sn-glycero-3-phosphocholine. Acetyl-CoA + 1-Organyl-2-lyso-sn-glycero-3-phosphocholine <=> CoA + 2-Acetyl-1-alkyl-sn-glycero-3-phosphocholine (R03437, EC 2.3.1.67). Catalysed by lysophosphatidylcholine acyltransferase / lyso-PAF acetyltransferase: LPCAT2 (106973282), LPCAT1 (106985126); lysophospholipid acyltransferase: LPCAT4 (106969897).
- 1-Organyl-2-lyso-sn-glycero-3-phosphocholine <=> 1-Radyl-2-acyl-sn-glycero-3-phosphocholine. Acyl-CoA + 1-Organyl-2-lyso-sn-glycero-3-phosphocholine <=> CoA + 1-Radyl-2-acyl-sn-glycero-3-phosphocholine (R03438, EC 2.3.1.23). Catalysed by lysophosphatidylcholine acyltransferase / lyso-PAF acetyltransferase: LPCAT2, LPCAT1.
- 1-Organyl-2-lyso-sn-glycero-3-phosphocholine <=> 1-Radyl-2-acyl-sn-glycero-3-phosphocholine. 1-Radyl-2-acyl-sn-glycero-3-phosphocholine + H2O <=> 1-Organyl-2-lyso-sn-glycero-3-phosphocholine + Carboxylate (R07387, EC 3.1.1.4). Catalysed by secretory phospholipase A2: 106970474, PLA2G12B, PLA2G1B, PLA2G3, PLA2G2F, PLA2G5, 106983397, PLA2G2C, PLA2G2D; phospholipase B1, membrane-associated: PLB1; cytosolic phospholipase A2: PLA2G4E, 106968514, PLA2G4F, PLA2G4D, PLA2G4A; calcium-independent phospholipase A2: PLA2G6; HRAS-like suppressor 3: 106981690, 106981727.
- 2-Acetyl-1-alkyl-sn-glycero-3-phosphocholine <=> 1-Organyl-2-lyso-sn-glycero-3-phosphocholine. 2-Acetyl-1-alkyl-sn-glycero-3-phosphocholine + H2O <=> 1-Organyl-2-lyso-sn-glycero-3-phosphocholine + Acetate (R04452, EC 3.1.1.47). Catalysed by platelet-activating factor acetylhydrolase: PLA2G7 (106973996), PAFAH2 (106977619); platelet-activating factor acetylhydrolase IB subunit alpha: PAFAH1B1 (106983209); platelet-activating factor acetylhydrolase IB subunit beta/gamma: PAFAH1B2 (106966339), PAFAH1B3 (106987721).
- 1,2-Diacyl-sn-glycerol <=> Phosphatidate. ATP + 1,2-Diacyl-sn-glycerol <=> ADP + Phosphatidate (R02240, EC 2.7.1.107). Catalysed by diacylglycerol kinase (ATP): DGKG (106968025), DGKB (106971339), DGKK (106975277), DGKI (106975693), DGKD (106975900), DGKH (106977691), DGKZ (106978037), DGKQ (106981829), DGKA (106986915), DGKE (106989929).
- N-Acetyl-D-glucosamine 6-phosphate <=> D-Glucosamine 6-phosphate. N-Acetyl-D-glucosamine 6-phosphate + H2O <=> D-Glucosamine 6-phosphate + Acetate (R02059, EC 3.5.1.25). Catalysed by N-acetylglucosamine-6-phosphate deacetylase: AMDHD2 (106978720).
- cis-4-Hydroxy-D-proline <=> 1-Pyrroline-4-hydroxy-2-carboxylate. cis-4-Hydroxy-D-proline + Oxygen <=> 1-Pyrroline-4-hydroxy-2-carboxylate + Hydrogen peroxide (R04221, EC 1.4.3.3). Catalysed by D-amino-acid oxidase: DAO.
- 3-(Methylthio)propanoate <=> 1,2-Dihydroxy-5-(methylthio)pent-1-en-3-one. 1,2-Dihydroxy-5-(methylthio)pent-1-en-3-one + Oxygen <=> 3-(Methylthio)propanoate + Formate + CO (R07363, EC 1.13.11.53). Catalysed by 1,2-dihydroxy-3-keto-5-methylthiopentene dioxygenase: 106976610, ADI1.
- Ethylene oxide <=> Ethylene glycol. Ethylene oxide + H2O <=> Ethylene glycol (R05842, EC 3.3.2.10). Catalysed by soluble epoxide hydrolase / lipid-phosphate phosphatase: EPHX2 (106973110).
- Phytic acid <=> 1-Diphosinositol pentakisphosphate. ATP + Phytic acid <=> ADP + 1-Diphosinositol pentakisphosphate (R05799, EC 2.7.4.24). Catalysed by inositol-hexakisphosphate/diphosphoinositol-pentakisphosphate 1-kinase: PPIP5K1 (106968487), PPIP5K2 (106982284).
- 1-Diphosinositol pentakisphosphate <=> 1D-myo-Inositol 1,5-bis(diphosphate) 2,3,4,6-tetrakisphosphate. ATP + 1-Diphosinositol pentakisphosphate <=> ADP + 1D-myo-Inositol 1,5-bis(diphosphate) 2,3,4,6-tetrakisphosphate (R10548, EC 2.7.4.21). Catalysed by inositol-hexakisphosphate 5-kinase: IP6K3 (106976098), IP6K2 (106979223), IP6K1 (106979246).
- Phytic acid <=> 5-PP-InsP5. ATP + Phytic acid <=> ADP + 5-PP-InsP5 (R09087, EC 2.7.4.21). Catalysed by inositol-hexakisphosphate 5-kinase: IP6K3, IP6K2, IP6K1.
- 5-PP-InsP5 <=> 1D-myo-Inositol 1,5-bis(diphosphate) 2,3,4,6-tetrakisphosphate. ATP + 5-PP-InsP5 <=> ADP + 1D-myo-Inositol 1,5-bis(diphosphate) 2,3,4,6-tetrakisphosphate (R08964, EC 2.7.4.24). Catalysed by inositol-hexakisphosphate/diphosphoinositol-pentakisphosphate 1-kinase: PPIP5K1, PPIP5K2.
- Calcidiol <=> Secalciferol. Calcidiol + 2 Reduced adrenal ferredoxin + 2 H+ + Oxygen <=> Secalciferol + 2 Oxidized adrenal ferredoxin + H2O (R09516, EC 1.14.15.16). Catalysed by vitamin D3 24-hydroxylase: 106970319.
- Calcitriol <=> Calcitetrol. Calcitriol + 2 Reduced adrenal ferredoxin + 2 H+ + Oxygen <=> Calcitetrol + 2 Oxidized adrenal ferredoxin + H2O (R09515, EC 1.14.15.16). Catalysed by vitamin D3 24-hydroxylase: 106970319.
- 1-Acylglycerol <=> 1-Acyl-sn-glycerol 3-phosphate. ATP + 1-Acylglycerol <=> ADP + 1-Acyl-sn-glycerol 3-phosphate (R02757, EC 2.7.1.94). Catalysed by acylglycerol kinase: AGK (106970397).
- 1-Acylglycerol <=> 1,2-Diacyl-sn-glycerol. Acyl-CoA + 1-Acylglycerol <=> CoA + 1,2-Diacyl-sn-glycerol (R03755, EC 2.3.1.22). Catalysed by 2-acylglycerol O-acyltransferase 3: MOGAT3; 2-acylglycerol O-acyltransferase 2: MOGAT2 (106976448); 2-acylglycerol O-acyltransferase 1: MOGAT1 (106975907).
- 1-Acylglycerol <=> 1,2-Diacyl-sn-glycerol. 2,3-Dehydroacyl-CoA + 1-Acylglycerol <=> CoA + 1,2-Diacyl-sn-glycerol (R03756, EC 2.3.1.22). Catalysed by 2-acylglycerol O-acyltransferase 3: MOGAT3; 2-acylglycerol O-acyltransferase 2: MOGAT2; 2-acylglycerol O-acyltransferase 1: MOGAT1.
- Lactosylceramide <=> Globotriaosylceramide. H2O + Globotriaosylceramide <=> D-Galactose + Lactosylceramide (R05961, EC 3.2.1.22). Catalysed by alpha-galactosidase: GLA.
- Globotriaosylceramide <=> Globoside. H2O + Globoside <=> N-Acetyl-D-galactosamine + Globotriaosylceramide (R05963, EC 3.2.1.52). Catalysed by hexosaminidase: HEXA, HEXB.
- Globoside <=> Galactosylgloboside. UDP-D-galactose + Globoside <=> UDP + Galactosylgloboside (R05964, EC 2.4.1.-). Catalysed by beta-1,3-galactosyltransferase 5: B3GALT5.
- Galactosylgloboside <=> Monosialylgalactosylgloboside. CMP-N-acetylneuraminate + Galactosylgloboside <=> CMP + Monosialylgalactosylgloboside (R05967, EC 2.4.3.2). Catalysed by beta-galactoside alpha-2,3-sialyltransferase (sialyltransferase 4A): ST3GAL1; beta-galactoside alpha-2,3-sialyltransferase (sialyltransferase 4B): ST3GAL2.
- Monosialylgalactosylgloboside <=> V3(NeuAc)2-Gb5Cer. Monosialylgalactosylgloboside + CMP-N-acetylneuraminate <=> V3(NeuAc)2-Gb5Cer + CMP (R13175, EC 2.4.3.8). Catalysed by alpha-N-acetylneuraminate alpha-2,8-sialyltransferase (sialyltransferase 8A): ST8SIA1.
- Globoside <=> IV4-alpha-Gal-Gb4Cer. UDP-D-galactose + Globoside <=> UDP + IV4-alpha-Gal-Gb4Cer (R11376, EC 2.4.1.228). Catalysed by lactosylceramide 4-alpha-galactosyltransferase: A4GALT.
- IV4-alpha-Gal-Gb4Cer <=> NORint. UDP-N-acetyl-D-galactosamine + IV4-alpha-Gal-Gb4Cer <=> UDP + NORint (R11379, EC 2.4.1.79). Catalysed by galactosylgalactosylglucosylceramide beta-D-acetylgalactosaminyltransferase: B3GALNT1.
- NORint <=> NOR2 antigen. UDP-D-galactose + NORint <=> UDP + NOR2 antigen (R11377, EC 2.4.1.228). Catalysed by lactosylceramide 4-alpha-galactosyltransferase: A4GALT.
- Lactosylceramide <=> iGb3-Cer. UDP-D-galactose + Lactosylceramide <=> UDP + iGb3-Cer (R11320, EC 2.4.1.87). Catalysed by alpha-1,3-galactosyltransferase 2: A3GALT2 (106973174).
- GM3 <=> GM2. UDP-N-acetyl-D-galactosamine + GM3 <=> UDP + GM2 (R05939, EC 2.4.1.92). Catalysed by (N-Acetylneuraminyl)-galactosylglucosylceramide N-acetylgalactosaminyltransferase: B4GALNT1 (106975837).
- GM2 <=> GM1. UDP-D-galactose + GM2 <=> UDP + GM1 (R05941, EC 2.4.1.62). Catalysed by ganglioside galactosyltransferase: B3GALT4 (106976084).
- GM1 <=> GD1a. CMP-N-acetylneuraminate + GM1 <=> CMP + GD1a (R05942, EC 2.4.3.2). Catalysed by beta-galactoside alpha-2,3-sialyltransferase (sialyltransferase 4A): ST3GAL1; beta-galactoside alpha-2,3-sialyltransferase (sialyltransferase 4B): ST3GAL2.
- GD1a <=> GT1a. CMP-N-acetylneuraminate + GD1a <=> CMP + GT1a (R05943, EC 2.4.3.-). Catalysed by alpha-N-acetyl-neuraminate alpha-2,8-sialyltransferase (sialyltransferase 8E): ST8SIA5.
- GM2 <=> GM1. GM1 + H2O <=> GM2 + D-Galactose (R06010, EC 3.2.1.23). Catalysed by beta-galactosidase: GLB1.
- GM3 <=> GM2. GM2 + H2O <=> GM3 + N-Acetyl-D-galactosamine (R06004, EC 3.2.1.52). Catalysed by hexosaminidase: HEXA, HEXB.
- GD3 <=> GD2. UDP-N-acetyl-D-galactosamine + GD3 <=> UDP + GD2 (R05946, EC 2.4.1.92). Catalysed by (N-Acetylneuraminyl)-galactosylglucosylceramide N-acetylgalactosaminyltransferase: B4GALNT1.
- GD2 <=> GD1b. UDP-D-galactose + GD2 <=> UDP + GD1b (R05948, EC 2.4.1.62). Catalysed by ganglioside galactosyltransferase: B3GALT4.
- GD1b <=> GT1b. CMP-N-acetylneuraminate + GD1b <=> CMP + GT1b (R05949, EC 2.4.3.2). Catalysed by beta-galactoside alpha-2,3-sialyltransferase (sialyltransferase 4A): ST3GAL1; beta-galactoside alpha-2,3-sialyltransferase (sialyltransferase 4B): ST3GAL2.
- GT1b <=> GQ1b. CMP-N-acetylneuraminate + GT1b <=> CMP + GQ1b (R05950, EC 2.4.99.-). Catalysed by alpha-N-acetyl-neuraminate alpha-2,8-sialyltransferase (sialyltransferase 8E): ST8SIA5.
- GT3 <=> GT2. UDP-N-acetyl-D-galactosamine + GT3 <=> UDP + GT2 (R05952, EC 2.4.1.92). Catalysed by (N-Acetylneuraminyl)-galactosylglucosylceramide N-acetylgalactosaminyltransferase: B4GALNT1.
- GT2 <=> GT1c. UDP-D-galactose + GT2 <=> UDP + GT1c (R05953, EC 2.4.1.62). Catalysed by ganglioside galactosyltransferase: B3GALT4.
- Choline phosphate <=> Choline. Choline phosphate + H2O <=> Choline + Orthophosphate (R06871, EC 3.1.3.75). Catalysed by phosphoethanolamine/phosphocholine phosphatase: PHOSPHO1 (106985155).
- Phosphatidylethanolamine <=> Phosphatidate. Phosphatidylethanolamine + H2O <=> Ethanolamine + Phosphatidate (R02051, EC 3.1.4.4). Catalysed by phospholipase D1/2: PLD2, PLD1; phospholipase D3/4: PLD3, PLD4.
- Phosphatidylethanolamine <=> Phosphatidylserine. Phosphatidylethanolamine + L-Serine <=> Phosphatidylserine + Ethanolamine (R07376, EC 2.7.8.29). Catalysed by phosphatidylserine synthase 2: PTDSS2 (106987937).
- CDP-diacylglycerol <=> Phosphatidylglycerophosphate. CDP-diacylglycerol + sn-Glycerol 3-phosphate <=> CMP + Phosphatidylglycerophosphate (R01801, EC 2.7.8.5). Catalysed by CDP-diacylglycerol---glycerol-3-phosphate 3-phosphatidyltransferase: PGS1 (106981893).
- CDP-diacylglycerol + Phosphatidylglycerol <=> Cardiolipin. Phosphatidylglycerol + CDP-diacylglycerol <=> Cardiolipin + CMP (R02030, EC 2.7.8.41). Catalysed by cardiolipin synthase (CMP-forming): CRLS1 (113598032).
- D-Glucose 6-phosphate <=> D-Glucose. ATP + D-Glucose <=> ADP + D-Glucose 6-phosphate (R00299, EC 2.7.1.1, 2.7.1.2). Catalysed by hexokinase: HKDC1, HK1, HK2, HK3; glucokinase: GCK.
- D-Glucose 6-phosphate <=> D-Glucose. D-Glucose 6-phosphate + H2O <=> D-Glucose + Orthophosphate (R00303, EC 3.1.3.9). Catalysed by glucose-6-phosphatase: G6PC2, G6PC1, G6PC3.
- D-Glucose 6-phosphate <=> D-Fructose 6-phosphate (R00771, EC 5.3.1.9). Catalysed by glucose-6-phosphate isomerase: GPI.
- D-Glucose 6-phosphate <=> 1D-myo-Inositol 3-phosphate (R07324, EC 5.5.1.4). Catalysed by myo-inositol-1-phosphate synthase: ISYNA1 (106969146).
- D-Ornithine <=> 5-Amino-2-oxopentanoic acid. D-Ornithine + H2O + Oxygen <=> 5-Amino-2-oxopentanoic acid + Ammonia + Hydrogen peroxide (R02457, EC 1.4.3.3). Catalysed by D-amino-acid oxidase: DAO.
- Lactosylceramide <=> Glucosylceramide. Lactosylceramide + H2O <=> Glucosylceramide + D-Galactose (R03355, EC 3.2.1.23). Catalysed by beta-galactosidase: GLB1.
- Lactosylceramide <=> GA2. UDP-N-acetyl-D-galactosamine + Lactosylceramide <=> UDP + GA2 (R05938, EC 2.4.1.92). Catalysed by (N-Acetylneuraminyl)-galactosylglucosylceramide N-acetylgalactosaminyltransferase: B4GALNT1.
- GA2 <=> Asialo-GM1. UDP-D-galactose + GA2 <=> UDP + Asialo-GM1 (R05956, EC 2.4.1.62). Catalysed by ganglioside galactosyltransferase: B3GALT4.
- Asialo-GM1 <=> GM1b. CMP-N-acetylneuraminate + Asialo-GM1 <=> CMP + GM1b (R05957, EC 2.4.3.2). Catalysed by beta-galactoside alpha-2,3-sialyltransferase (sialyltransferase 4A): ST3GAL1; beta-galactoside alpha-2,3-sialyltransferase (sialyltransferase 4B): ST3GAL2.
- GM1b <=> GD1c. CMP-N-acetylneuraminate + GM1b <=> CMP + GD1c (R05958). Catalysed by alpha-N-acetyl-neuraminate alpha-2,8-sialyltransferase (sialyltransferase 8E): ST8SIA5.
- Lactosylceramide <=> Lactosylceramide sulfate. 3'-Phosphoadenylyl sulfate + Lactosylceramide <=> Adenosine 3',5'-bisphosphate + Lactosylceramide sulfate (R12960, EC 2.8.2.11). Catalysed by galactosylceramide sulfotransferase: GAL3ST1.
- Lactosylceramide sulfate <=> Gangliotriaosylceramide-II3 sulfate. UDP-N-acetyl-D-galactosamine + Lactosylceramide sulfate <=> UDP + Gangliotriaosylceramide-II3 sulfate (R12962, EC 2.4.1.92). Catalysed by (N-Acetylneuraminyl)-galactosylglucosylceramide N-acetylgalactosaminyltransferase: B4GALNT1.
- Lactosylceramide sulfate <=> Gangliotriaosylceramide-II3 sulfate. Gangliotriaosylceramide-II3 sulfate + H2O <=> Lactosylceramide sulfate + N-Acetyl-D-galactosamine (R12963, EC 3.2.1.52). Catalysed by hexosaminidase: HEXA, HEXB.
- Lactosylceramide <=> Lactosylceramide sulfate. Lactosylceramide sulfate + H2O <=> Lactosylceramide + Sulfate (R12961, EC 3.1.6.8). Catalysed by arylsulfatase A: ARSA.
- Glutathione <=> Cys-Gly. Glutathione + H2O <=> Cys-Gly + L-Glutamate (R00494, EC 3.4.19.13). Catalysed by gamma-glutamyltranspeptidase / glutathione hydrolase: GGT7 (106974279), GGT6 (113595950); gamma-glutamyltranspeptidase / glutathione hydrolase / leukotriene-C4 hydrolase: GGT1 (106979664), GGT5 (106979678).
- Cys-Gly <=> Glycine + L-Cysteine. Cys-Gly + H2O <=> L-Cysteine + Glycine (R00899, EC 3.4.11.1, 3.4.11.2). Catalysed by aminopeptidase N: ANPEP (106965927); cytosol aminopeptidase: LAP3 (106983878).
- Glutathione <=> (5-L-Glutamyl)-L-amino acid. Glutathione + L-Amino acid <=> Cys-Gly + (5-L-Glutamyl)-L-amino acid (R01262, EC 2.3.2.2). Catalysed by gamma-glutamyltranspeptidase / glutathione hydrolase: GGT7, GGT6; gamma-glutamyltranspeptidase / glutathione hydrolase / leukotriene-C4 hydrolase: GGT1, GGT5.
- (5-L-Glutamyl)-L-amino acid <=> 5-Oxoproline. (5-L-Glutamyl)-L-amino acid <=> 5-Oxoproline + L-Amino acid (R03749, EC 4.3.2.9). Catalysed by gamma-glutamylcyclotransferase: GGCT.
- Glutathione <=> R-S-Glutathione. RX + Glutathione <=> Halide + R-S-Glutathione (R03522, EC 2.5.1.18). Catalysed by glutathione S-transferase: MGST3 (106965575), MGST1 (106965679), GSTO2 (106966916), GSTO1 (106966917), 106973067, GSTA4 (106973068), 106973069, 106973070, MGST2 (106976197), GSTM3 (106977846), GSTM4 (106977852), 106979690, 106979691, 106979693, 113592407; prostaglandin-H2 D-isomerase / glutathione transferase: HPGDS (106988526); glutathione S-transferase kappa 1: GSTK1 (106980762); glutathione S-transferase P: GSTP1 (106971176); glutathione transferase: LANCL1 (106984777).
- R-S-Glutathione <=> R-S-Cysteinylglycine. R-S-Glutathione + H2O <=> R-S-Cysteinylglycine + L-Glutamate (R03916, EC 2.3.2.2). Catalysed by gamma-glutamyltranspeptidase / glutathione hydrolase: GGT7, GGT6; gamma-glutamyltranspeptidase / glutathione hydrolase / leukotriene-C4 hydrolase: GGT1, GGT5.
- R-S-Cysteinylglycine <=> S-Substituted L-cysteine. R-S-Cysteinylglycine + H2O <=> S-Substituted L-cysteine + Glycine (R04951, EC 3.4.11.1, 3.4.11.2). Catalysed by aminopeptidase N: ANPEP; cytosol aminopeptidase: LAP3.
- S-Substituted L-cysteine <=> S-Substituted N-acetyl-L-cysteine. Acetyl-CoA + S-Substituted L-cysteine <=> CoA + S-Substituted N-acetyl-L-cysteine (R04950, EC 2.3.1.80). Catalysed by N-acetyltransferase 8: NAT8 (106967787).
- Glutathione disulfide <=> Glutathione. 2 Glutathione + NADP+ <=> Glutathione disulfide + NADPH + H+ (R00115, EC 1.8.1.7). Catalysed by glutathione reductase (NADPH): GSR (106966553).
- Glutathione <=> 5-Oxoproline + Cys-Gly. Glutathione <=> Cys-Gly + 5-Oxoproline (R11861, EC 4.3.2.7). Catalysed by glutathione-specific gamma-glutamylcyclotransferase: CHAC1 (106968570), CHAC2 (106977212).
